One subsystem of 160490.10 (emmamglass/PATHGENN), a genome-scale metabolic model of Streptococcus pyogenes M1 GAS: 3 reactions and 3 genes.
The model file names no subsystems; reactions are grouped by the subsystem or pathway that their identifiers have in BiGG, VMH, KEGG or MetaCyc, so a group may be only a fragment of its pathway.
Identifiers like spz:M5005_Spy0225 are KEGG genes, often of other species, which seem to stand in for this genome's matching genes.

reaction | equation | compartment | EC | gene rule | PMID
Thiamine Pyrophosphokinase | Thiamin + ATP <=> AMP + TPP + H+ | cytosol | 2.7.6.2 | spz:M5005_Spy0225 | -
Thiamin Diphosphate Phosphohydrolase | H2O + TPP <=> Phosphate + H+ + Thiamine phosphate | cytosol | 3.6.1.15 | psuu:Psuf_007680 or spy:SPy_0263 | -
Rxnqt-4191.D | Thiamine phosphate + H2O => Phosphate + H+ + Thiamin | cytosol | 3.1.3.-, 3.1.3.100, 3.1.3.2 | psuu:Psuf_007680 or spy:SPy_0263 | -

Genes: spz:M5005_Spy0225, psuu:Psuf_007680, spy:SPy_0263

Subsystem: Thiamine metabolism